EhellemATCC50504 (maureencarey/paradigm): genome-scale metabolic model of an organism or community that the file does not name
File gf_EhellemATCC50504.xml in the GitHub repository maureencarey/paradigm.

The model has 850 reactions, 862 metabolites and 177 genes. Metabolites by compartment: cytosol 712, extracellular space 141, periplasm 7, compartment g 1, extracellular 1.
The model file names no subsystems; reactions are grouped by the subsystem or pathway that their identifiers have in BiGG, VMH, KEGG or MetaCyc, so a group may be only a fragment of its pathway.

Subsystems (reactions, genes):
- Exchange and demand reactions: 140, 0
- Transport: 112, 20
- Reactions with no subsystem: 75, 23
- Glycerolipid metabolism: 57, 5
- Transport, extracellular: 47, 7
- Nucleotide Salvage Pathway: 43, 16
- Glycerophospholipid metabolism: 37, 10
- Cofactor and Prosthetic Group Biosynthesis: 33, 25
- tRNA charging: 20, 22
- Alternate Carbon Metabolism: 16, 12
- Tyrosine, Tryptophan, and Phenylalanine Metabolism: 16, 0
- Glycolysis / Gluconeogenesis: 12, 12
- Lipids: 12, 3
- Phospholipid Biosynthesis: 11, 12
- Membrane Lipid Metabolism: 10, 1
- Cell Envelope Biosynthesis: 9, 6
- Pentose phosphate pathway: 9, 7
- Glycine and Serine Metabolism: 8, 4
- Folate Metabolism: 8, 6
- Folate biosynthesis: 8, 3
- Fatty acid activation: 7, 2
- Transport, Inner Membrane: 7, 1
- Cysteine Metabolism: 7, 6
- Phosphoglycerolipid metabolism: 7, 0
- Oxidative Phosphorylation: 6, 8
- Valine, leucine and isoleucine degradation: 5, 4
- Methionine Metabolism: 5, 1
- Methylglyoxal Metabolism: 4, 2
- Pyruvate metabolism: 4, 1
- Energy Metabolism: 4, 2
- Valine, leucine, and isoleucine metabolism: 4, 1
- Wood Ljungadhl Pathway: 4, 0
- Glutamate metabolism: 3, 2
- Sterol Biosynthesis: 3, 3
- Lipid & Cell Wall Metabolism: 3, 2
- Purine and Pyrimidine Biosynthesis: 3, 6
- Glutathione metabolism: 3, 1
- Nucleotides: 3, 3
- Fructose and mannose metabolism: 3, 2
- Fatty Acid Metabolism: 3, 2
- Central Metabolism: 3, 1
- Glyoxylate Metabolism: 3, 0
- Lipopolysaccharide Biosynthesis / Recycling: 2, 1
- Biomass and maintenance functions: 2, 4
- Nucleotide Metabolism: 2, 3
- ATP-driven transport: 2, 1
- Fatty Acid Degradation: 2, 1
- Alanine and Aspartate Metabolism: 2, 1
- ROS Detoxification: 2, 1
- Cholesterol metabolism: 2, 2
- NAD Metabolism: 2, 1
- Phospholipid Metabolism: 2, 2
- One carbon pool by folate: 2, 1
- Arginine and proline metabolism: 2, 1
- Anaplerotic Reactions: 2, 1
- Calvin cycle/Pentose phosphate pathway: 2, 0
- Aminosugars metabolism: 1, 1
- Teichoic acid biosynthesis: 1, 2
- Gluconeogenesis: 1, 1
- Benzoate degradation: 1, 1
- Cofactor and Prosthetic Group Metabolism: 1, 1
- Pentose and glucuronate interconversions: 1, 1
- Riboflavin metabolism: 1, 1
- Fatty acid biosynthesis: 1, 1
- Xylose Metabolism: 1, 1
- Amino sugar and nucleotide sugar metabolism: 1, 1
- Carbohydrates and related molecules: 1, 1
- Nucleotides and nucleic acids: 1, 1
- Phosphate and sulfur: 1, 1
- Threonine and Lysine Metabolism: 1, 1
- Complex Alcohol Metabolism: 1, 1
- Other Amino Acid Metabolism: 1, 1
- Purine metabolism: 1, 1
- Sphingolipid metabolism: 1, 2
- Transport, Golgi Apparatus: 1, 1
- Tetrahydrobiopterin: 1, 1
- Quinone Biosynthesis: 1, 1
- Glycine, serine and threonine metabolism: 1, 1
- Nitrite metabolism: 1, 1
- Lipid Metabolism: 1, 1
- Translation: 1, 1
- Aromatic Compound degradation: 1, 1
- N-Glycan biosynthesis: 1, 1
- Alternate Carbon, Butanediol Metabolism: 1, 3
- Starch and sucrose metabolism: 1, 0
- Redox Metabolism: 1, 0
- Amino acids and related molecules: 1, 0
- Pyruvate metabolism;Glyoxylate metabolism: 1, 0
- Selenoamino acid metabolism: 1, 0
- Glycolysis/Gluconeogensis/Butanoate metabolism: 1, 0
- Intracellular demand: 1, 0
- Urea cycle/amino group metabolism: 1, 0
- Histidine metabolism: 1, 0
- Methionine and cysteine metabolism: 1, 0
- Pyridoxine Metabolism: 1, 0
- Vitamin B6 metabolism: 1, 0
- Photorespiration/Glyoxylate Degredation: 1, 0
- Glyoxylate and dicarboxylate metabolism: 1, 0
- Pyruvate Met: 1, 0
- Citric Acid Cycle: 1, 0
- Phenylalanine, tyrosine and tryptophan biosynthesis: 1, 0

Biomass reaction generic_biomass: 0.1364 L-Alanine + 0.1349 L-Arginine + 0.6245 L-Asparagine + 0.2994 L-Aspartate + 60.01 ATP + 0.0674 L-Cysteine + 0.1353 L-Glutamine + 0.3505 L-Glutamate + 0.1827 Glycine + 0.1063 L-Histidine + 0.3566 L-Isoleucine + 0.3405 L-Leucine + 0.5124 L-Lysine + 0.1019 L-Methionine + 0.1823 L-Phenylalanine + 0.1085 L-Proline + 0.3055 L-Serine + 0.2045 L-Threonine + 0.02095 L-Tryptophan + 0.1379 L-Tyrosine + 0.203 L-Valine => 59.81 ADP + biomass + 59.81 H+ + 59.806 Phosphate

Biomass reaction protein aggregate reaction for biomass: 0.1364 L-Alanyl-tRNA(Ala) + 0.1349 L-Arginyl-tRNA(Arg) + 0.6245 L-Asparaginyl-tRNA(Asn) + 0.2994 L-Aspartyl-tRNA(Asp) + 0.0674 L-Cysteinyl-tRNA(Cys) + 0.1 N Formylmethionyl tRNA + 0.1353 L-Glutaminyl-tRNA(Gln) + 0.3505 L-Glutamyl-tRNA(Glu) + 0.1827 Glycyl-tRNA(Gly) + 0.1063 L-Histidyl-tRNA(His) + 0.3566 L-Isoleucyl-tRNA(Ile) + 0.3405 L-Leucyl-tRNA(Leu) + 0.5124 L-Lysine-tRNA (Lys) + 0.1019 L-Methionyl-tRNA (Met) + 0.1823 L-Phenylalanyl-tRNA(Phe) + 0.1085 L-Prolyl-tRNA(Pro) + 0.3055 L-Seryl-tRNA(Ser) + 0.2045 L-Threonyl-tRNA(Thr) + 0.02095 L-Tryptophanyl-tRNA(Trp) + 0.1379 L-Tyrosyl-tRNA(Tyr) + 0.203 L-Valyl-tRNA(Val) => protein